One subsystem of Path2Models BMID000000141505, a genome-scale metabolic model of Citrobacter koseri (strain ATCC BAA-895 / CDC 4225-83 / SGSC4696): 6 reactions.
The model assigns no subsystems; reactions are grouped by the KEGG pathway of their KEGG reaction, so a group may be only a fragment of its pathway. Arrows are two-way because the pipeline did not curate directions.

1. 4,5:9,10-diseco-3-hydroxy-5,9,17-trioxoandrosta-1(10),2-diene-4-oate hydrolase ( (2Z,4Z)-2-hydroxyhexa-2,4-dienoate-forming), EC 3.7.1.17
   H2O + 3-Hydroxy-5,9,17-trioxo-4,5:9,10-disecoandrosta-1(10),2-dien-4-oate ⇌ H(+) + 2-Hydroxy-cis-hex-2,4-dienoate + 9,17-dioxo-1,2,3,4,10,19-hexanorandrostan-5-oate  (intracellular)
   KEGG R09883

2. 3,4-Dihydroxy-9,10-secoandrosta-1,3,5(10)-triene-9,17-dione:oxygen 4,5-oxidoreductase (decyclizing), EC 1.13.11.25
   H(+) + 3-Hydroxy-5,9,17-trioxo-4,5:9,10-disecoandrosta-1(10),2-dien-4-oate ⇌ 3,4-dihydroxy-9,10-secoandrosta-1,3,5(10)-triene-9,17-dione + dioxygen  (intracellular)
   KEGG R04597

3. 3-hydroxy-9,10-secoandrosta-1,3,5(10)-triene-9,17-dione,FMNH2:oxygen oxidoreductase, EC 1.14.14.12
   H(+) + H2O + 3,4-dihydroxy-9,10-secoandrosta-1,3,5(10)-triene-9,17-dione + flavin mononucleotide ⇌ FMNH2 + dioxygen + 3-hydroxy-9,10-secoandrosta-1,3,5(10)-triene-9,17-dione  (intracellular)
   KEGG R09819

4. R09885
   3-hydroxy-9,10-secoandrosta-1,3,5(10)-triene-9,17-dione ⇌ 9alpha-hydroxyandrosta-1,4-diene-3,17-dione  (intracellular)
   KEGG R09885

5. androsta-1,4-diene-3,17-dione,NADH:oxygen oxidoreductase (9alpha-hydroxylating), EC 1.14.13.142
   H2O + 9alpha-hydroxyandrosta-1,4-diene-3,17-dione + NAD(+) ⇌ H(+) + NADH(2-) + androsta-1,4-diene-3,17-dione + dioxygen  (intracellular)
   KEGG R09860

6. androstenedione:acceptor Delta1-oxidoreductase, EC 1.3.99.4
   androstenedione + an oxidized electron acceptor ⇌ AH2 + androsta-1,4-diene-3,17-dione  (intracellular)
   KEGG R09884

Subsystem: Steroid degradation